Valine, leucine and isoleucine degradation - Vibrio cholerae O1 2012EL-2176
KEGG pathway vcq00280
Organism: Vibrio cholerae O1 2012EL-2176 (Prokaryotes > Bacteria > other Gammaproteobacteria > Vibrio)
The steps and any description are KEGG's general ones. This genome's genes are matched to them by orthology.
Class: Metabolism > Amino acid metabolism

[Reactions]
* L-Leucine <=> 4-Methyl-2-oxopentanoate. L-Leucine + 2-Oxoglutarate <=> 4-Methyl-2-oxopentanoate + L-Glutamate (R01090, EC 2.6.1.42). Catalysed by branched-chain amino acid aminotransferase: EN18_17410.
* Enzyme N6-(dihydrolipoyl)lysine => Enzyme N6-(lipoyl)lysine. Enzyme N6-(dihydrolipoyl)lysine + NAD+ <=> Enzyme N6-(lipoyl)lysine + NADH + H+ (R07618, EC 1.8.1.4). Catalysed by dihydrolipoyl dehydrogenase: EN18_15095, EN18_16220.
* 2-Methylbut-2-enoyl-CoA => (2S,3S)-3-Hydroxy-2-methylbutanoyl-CoA. (2S,3S)-3-Hydroxy-2-methylbutanoyl-CoA <=> 2-Methylbut-2-enoyl-CoA + H2O (R04204, EC 4.2.1.17). Catalysed by 3-hydroxyacyl-CoA dehydrogenase / enoyl-CoA hydratase / 3-hydroxybutyryl-CoA epimerase: fadJ (EN18_08570); 3-hydroxyacyl-CoA dehydrogenase / enoyl-CoA hydratase / 3-hydroxybutyryl-CoA epimerase / enoyl-CoA isomerase: fadB (EN18_17625).
* (2S,3S)-3-Hydroxy-2-methylbutanoyl-CoA <=> 2-Methylacetoacetyl-CoA. (2S,3S)-3-Hydroxy-2-methylbutanoyl-CoA + NAD+ <=> 2-Methylacetoacetyl-CoA + NADH + H+ (R04203, EC 1.1.1.35). Catalysed by 3-hydroxyacyl-CoA dehydrogenase / enoyl-CoA hydratase / 3-hydroxybutyryl-CoA epimerase: fadJ; 3-hydroxyacyl-CoA dehydrogenase / enoyl-CoA hydratase / 3-hydroxybutyryl-CoA epimerase / enoyl-CoA isomerase: fadB.
* 2-Methylacetoacetyl-CoA => Propanoyl-CoA + Acetyl-CoA. Propanoyl-CoA + Acetyl-CoA <=> CoA + 2-Methylacetoacetyl-CoA (R00927, EC 2.3.1.16). Catalysed by acetyl-CoA acyltransferase: EN18_08565, fadA (EN18_17620).
* Acetyl-CoA <=> Acetoacetyl-CoA. 2 Acetyl-CoA <=> CoA + Acetoacetyl-CoA (R00238, EC 2.3.1.16, 2.3.1.9). Catalysed by acetyl-CoA C-acetyltransferase: EN18_01820; acetyl-CoA acyltransferase: EN18_08565, fadA.
* 2-Methylprop-2-enoyl-CoA => (S)-3-Hydroxyisobutyryl-CoA. 2-Methylprop-2-enoyl-CoA + H2O <=> (S)-3-Hydroxyisobutyryl-CoA (R04224, EC 4.2.1.17). Catalysed by 3-hydroxyacyl-CoA dehydrogenase / enoyl-CoA hydratase / 3-hydroxybutyryl-CoA epimerase: fadJ; 3-hydroxyacyl-CoA dehydrogenase / enoyl-CoA hydratase / 3-hydroxybutyryl-CoA epimerase / enoyl-CoA isomerase: fadB.
* 3-Methylcrotonyl-CoA <=> 3-Hydroxyisovaleryl-CoA. 3-Hydroxyisovaleryl-CoA <=> 3-Methylcrotonyl-CoA + H2O (R04137, EC 4.2.1.17). Catalysed by 3-hydroxyacyl-CoA dehydrogenase / enoyl-CoA hydratase / 3-hydroxybutyryl-CoA epimerase: fadJ; 3-hydroxyacyl-CoA dehydrogenase / enoyl-CoA hydratase / 3-hydroxybutyryl-CoA epimerase / enoyl-CoA isomerase: fadB.
* Acetoacetate => Acetoacetyl-CoA. ATP + Acetoacetate + CoA <=> AMP + Diphosphate + Acetoacetyl-CoA (R01357, EC 6.2.1.16). Catalysed by acetoacetyl-CoA synthetase: EN18_02470.
* L-Valine <=> 3-Methyl-2-oxobutanoic acid. L-Valine + 2-Oxoglutarate <=> 3-Methyl-2-oxobutanoic acid + L-Glutamate (R01214, EC 2.6.1.42). Catalysed by branched-chain amino acid aminotransferase: EN18_17410.
* L-Isoleucine <=> (S)-3-Methyl-2-oxopentanoic acid. L-Isoleucine + 2-Oxoglutarate <=> (S)-3-Methyl-2-oxopentanoic acid + L-Glutamate (R02199, EC 2.6.1.42). Catalysed by branched-chain amino acid aminotransferase: EN18_17410.

[Compounds on the reference map, across all species]
Acetyl-CoA; Thiamin diphosphate; Succinyl-CoA; Propanoyl-CoA; L-Leucine; 3-Methyl-2-oxobutanoic acid; Acetoacetate; L-Valine; 4-Methyl-2-oxopentanoate; Acetoacetyl-CoA; 2-Methyl-3-oxopropanoate; (S)-3-Hydroxy-3-methylglutaryl-CoA; L-Isoleucine; 2-Methylpropanoyl-CoA; (S)-3-Methyl-2-oxopentanoic acid; (S)-Methylmalonyl-CoA; (R)-3-Amino-2-methylpropanoate; (R)-Methylmalonyl-CoA; Methylmalonate; 3-Methylbutanoyl-CoA; 3-Methylcrotonyl-CoA; 3-Methylglutaconyl-CoA; L-3-Aminoisobutanoate; 2-Methylacetoacetyl-CoA; 2-Methylbut-2-enoyl-CoA; 2-Methylprop-2-enoyl-CoA; (2S,3S)-3-Hydroxy-2-methylbutanoyl-CoA; Branched chain fatty acid; 3-Hydroxyisovaleryl-CoA; (S)-3-Hydroxyisobutyryl-CoA; (S)-3-Hydroxyisobutyrate; (S)-Methylmalonate semialdehyde; Enzyme N6-(lipoyl)lysine; Enzyme N6-(dihydrolipoyl)lysine; 3-Methyl-1-hydroxybutyl-ThPP; [Dihydrolipoyllysine-residue (2-methylpropanoyl)transferase] S-(3-methylbutanoyl)dihydrolipoyllysine; 2-Methyl-1-hydroxypropyl-ThPP; [Dihydrolipoyllysine-residue (2-methylpropanoyl)transferase] S-(2-methylpropanoyl)dihydrolipoyllysine; 2-Methyl-1-hydroxybutyl-ThPP; [Dihydrolipoyllysine-residue (2-methylpropanoyl)transferase] S-(2-methylbutanoyl)dihydrolipoyllysine; (S)-2-Methylbutanoyl-CoA; 3-Hydroxyisovalerate

[Related pathways]
* Citrate cycle (TCA cycle); Pyrimidine metabolism; Valine, leucine and isoleucine biosynthesis; Propanoate metabolism; Terpenoid backbone biosynthesis
